A KEGG organism pathway
Organism: Hyphomicrobium nitrativorans (Prokaryotes > Bacteria > Alphaproteobacteria > Hyphomicrobium)
Derived from the reference map by orthology, which does not show that the pathway is active here.

Reaction sequence 1
Step 1: Pyruvate => (S)-2-Acetolactate. (S)-2-Acetolactate + CO2 <=> 2 Pyruvate (R00226, EC 2.2.1.6). Catalysed by acetolactate synthase I/II/III large subunit: W911_13480, W911_13635; acetolactate synthase I/III small subunit: W911_13470.
Step 2: (S)-2-Acetolactate <=> 3-Hydroxy-3-methyl-2-oxobutanoic acid (R05071, EC 1.1.1.86). Catalysed by ketol-acid reductoisomerase: W911_13460.
Step 3: 3-Hydroxy-3-methyl-2-oxobutanoic acid => (R)-2,3-Dihydroxy-3-methylbutanoate. (R)-2,3-Dihydroxy-3-methylbutanoate + NADP+ <=> 3-Hydroxy-3-methyl-2-oxobutanoic acid + NADPH + H+ (R04440, EC 1.1.1.86). Catalysed by ketol-acid reductoisomerase: W911_13460.
* Alternative to steps 2-3: (S)-2-Acetolactate => (R)-2,3-Dihydroxy-3-methylbutanoate. (R)-2,3-Dihydroxy-3-methylbutanoate + NADP+ <=> (S)-2-Acetolactate + NADPH + H+ (R04439, EC 1.1.1.86). Catalysed by ketol-acid reductoisomerase: W911_13460.
Step 4: (R)-2,3-Dihydroxy-3-methylbutanoate => 3-Methyl-2-oxobutanoic acid. (R)-2,3-Dihydroxy-3-methylbutanoate <=> 3-Methyl-2-oxobutanoic acid + H2O (R04441, EC 4.2.1.9). Catalysed by dihydroxy-acid dehydratase: W911_09520.
Step 5: 3-Methyl-2-oxobutanoic acid <=> L-Valine. L-Valine + 2-Oxoglutarate <=> 3-Methyl-2-oxobutanoic acid + L-Glutamate (R01214, EC 2.6.1.42). Catalysed by branched-chain amino acid aminotransferase: W911_17095.
Step 6: New starting compound: 2-Oxobutanoate => (S)-2-Aceto-2-hydroxybutanoate. Pyruvate + 2-Oxobutanoate <=> (S)-2-Aceto-2-hydroxybutanoate + CO2 (R08648, EC 2.2.1.6). Catalysed by acetolactate synthase I/II/III large subunit: W911_13480, W911_13635; acetolactate synthase I/III small subunit: W911_13470.
Step 7: (S)-2-Aceto-2-hydroxybutanoate <=> (R)-3-Hydroxy-3-methyl-2-oxopentanoate (R05069, EC 1.1.1.86). Catalysed by ketol-acid reductoisomerase: W911_13460.
Step 8: (R)-3-Hydroxy-3-methyl-2-oxopentanoate => (R)-2,3-Dihydroxy-3-methylpentanoate. (R)-2,3-Dihydroxy-3-methylpentanoate + NADP+ <=> (R)-3-Hydroxy-3-methyl-2-oxopentanoate + NADPH + H+ (R05068, EC 1.1.1.86). Catalysed by ketol-acid reductoisomerase: W911_13460.
Step 9: (R)-2,3-Dihydroxy-3-methylpentanoate => (S)-3-Methyl-2-oxopentanoic acid. (R)-2,3-Dihydroxy-3-methylpentanoate <=> (S)-3-Methyl-2-oxopentanoic acid + H2O (R05070, EC 4.2.1.9). Catalysed by dihydroxy-acid dehydratase: W911_09520.
Step 10: (S)-3-Methyl-2-oxopentanoic acid <=> L-Isoleucine. L-Isoleucine + 2-Oxoglutarate <=> (S)-3-Methyl-2-oxopentanoic acid + L-Glutamate (R02199, EC 2.6.1.42). Catalysed by branched-chain amino acid aminotransferase: W911_17095.

Reaction sequence 2 (genes listed for only part of it)
Step 1: L-Aspartate => 4-Phospho-L-aspartate. ATP + L-Aspartate <=> ADP + 4-Phospho-L-aspartate (R00480, EC 2.7.2.4). Catalysed by aspartate kinase: W911_03220.
Step 2: 4-Phospho-L-aspartate => L-Aspartate 4-semialdehyde. L-Aspartate 4-semialdehyde + Orthophosphate + NADP+ <=> 4-Phospho-L-aspartate + NADPH + H+ (R02291, EC 1.2.1.11). Catalysed by aspartate-semialdehyde dehydrogenase: W911_01990.
Step 3: L-Aspartate 4-semialdehyde => L-Homoserine. L-Homoserine + NAD+ <=> L-Aspartate 4-semialdehyde + NADH + H+ (R01773, EC 1.1.1.3). Catalysed by homoserine dehydrogenase: W911_08805. Alternatively: L-Homoserine + NADP+ <=> L-Aspartate 4-semialdehyde + NADPH + H+ (R01775, EC 1.1.1.3). Catalysed by homoserine dehydrogenase: W911_08805.
Step 4: L-Homoserine => O-Succinyl-L-homoserine. Succinyl-CoA + L-Homoserine <=> CoA + O-Succinyl-L-homoserine (R01777, EC 2.3.1.46). Catalysed by homoserine O-acetyltransferase/O-succinyltransferase: W911_02920.
Step 5: O-Succinyl-L-homoserine => L-Cystathionine. O-Succinyl-L-homoserine + L-Cysteine <=> L-Cystathionine + Succinate (R03260, EC 2.5.1.48). Catalysed by cystathionine gamma-synthase: W911_08180.
Step 6: From the product of step 3: L-Homoserine => O-Phospho-L-homoserine. ATP + L-Homoserine <=> ADP + O-Phospho-L-homoserine (R01771, EC 2.7.1.39). Catalysed by homoserine kinase type II: W911_05535.
Step 7: O-Phospho-L-homoserine => L-Cystathionine. Reaction R13363. No gene is listed for this step.
Step 8: L-Cystathionine => L-Homocysteine. L-Cystathionine + H2O <=> L-Homocysteine + Ammonia + Pyruvate (R01286, EC 4.4.1.13). Catalysed by cysteine-S-conjugate beta-lyase: W911_12735.
Step 9: L-Homocysteine => L-Methionine. 5-Methyltetrahydrofolate + L-Homocysteine <=> Tetrahydrofolate + L-Methionine (R00946, EC 2.1.1.13). Catalysed by 5-methyltetrahydrofolate--homocysteine methyltransferase: W911_12340.

Reaction sequence 3
Step 1: 5-Phospho-alpha-D-ribose 1-diphosphate => 1-(5-Phospho-D-ribosyl)-ATP. 1-(5-Phospho-D-ribosyl)-ATP + Diphosphate <=> ATP + 5-Phospho-alpha-D-ribose 1-diphosphate (R01071, EC 2.4.2.17). Catalysed by ATP phosphoribosyltransferase: hisG (W911_01055); ATP phosphoribosyltransferase regulatory subunit: W911_01060.
Step 2: 1-(5-Phospho-D-ribosyl)-ATP => Phosphoribosyl-AMP. 1-(5-Phospho-D-ribosyl)-ATP + H2O <=> Phosphoribosyl-AMP + Diphosphate (R04035, EC 3.6.1.31). Catalysed by phosphoribosyl-ATP pyrophosphohydrolase: W911_01940.
Step 3: Phosphoribosyl-AMP => 5-(5-Phospho-D-ribosylaminoformimino)-1-(5-phosphoribosyl)-imidazole-4-carboxamide. Phosphoribosyl-AMP + H2O <=> 5-(5-Phospho-D-ribosylaminoformimino)-1-(5-phosphoribosyl)-imidazole-4-carboxamide (R04037, EC 3.5.4.19). Catalysed by phosphoribosyl-AMP cyclohydrolase: W911_12275.
Step 4: 5-(5-Phospho-D-ribosylaminoformimino)-1-(5-phosphoribosyl)-imidazole-4-carboxamide <=> N-(5'-Phospho-D-1'-ribulosylformimino)-5-amino-1-(5''-phospho-D-ribosyl)-4-imidazolecarboxamide (R04640, EC 5.3.1.16). Catalysed by phosphoribosylformimino-5-aminoimidazole carboxamide ribotide isomerase: W911_00790; phosphoribosyl isomerase A: W911_13195.
Step 5: N-(5'-Phospho-D-1'-ribulosylformimino)-5-amino-1-(5''-phospho-D-ribosyl)-4-imidazolecarboxamide => D-erythro-1-(Imidazol-4-yl)glycerol 3-phosphate. N-(5'-Phospho-D-1'-ribulosylformimino)-5-amino-1-(5''-phospho-D-ribosyl)-4-imidazolecarboxamide + L-Glutamine <=> D-erythro-1-(Imidazol-4-yl)glycerol 3-phosphate + 1-(5'-Phosphoribosyl)-5-amino-4-imidazolecarboxamide + L-Glutamate (R04558, EC 4.3.2.10). Catalysed by imidazole glycerol-phosphate synthase subunit HisF: W911_00785; imidazole glycerol-phosphate synthase subunit HisH: W911_00815.
Step 6: D-erythro-1-(Imidazol-4-yl)glycerol 3-phosphate => 3-(Imidazol-4-yl)-2-oxopropyl phosphate. D-erythro-1-(Imidazol-4-yl)glycerol 3-phosphate <=> 3-(Imidazol-4-yl)-2-oxopropyl phosphate + H2O (R03457, EC 4.2.1.19). Catalysed by imidazoleglycerol-phosphate dehydratase: hisB (W911_00825).
Step 7: 3-(Imidazol-4-yl)-2-oxopropyl phosphate => L-Histidinol phosphate. L-Histidinol phosphate + 2-Oxoglutarate <=> 3-(Imidazol-4-yl)-2-oxopropyl phosphate + L-Glutamate (R03243, EC 2.6.1.9). Catalysed by histidinol-phosphate aminotransferase: W911_02895, W911_09755.
Step 8: L-Histidinol phosphate => L-Histidinol. L-Histidinol phosphate + H2O <=> L-Histidinol + Orthophosphate (R03013, EC 3.1.3.15). Catalysed by histidinol-phosphatase: W911_15355.
Step 9: L-Histidinol => L-Histidinal. L-Histidinol + NAD+ <=> L-Histidinal + NADH + H+ (R03012, EC 1.1.1.23). Catalysed by histidinol dehydrogenase: W911_00325.
Step 10: L-Histidinal => L-Histidine. L-Histidinal + H2O + NAD+ <=> L-Histidine + NADH + H+ (R01163, EC 1.1.1.23). Catalysed by histidinol dehydrogenase: W911_00325.

Reaction sequence 4
Step 1: Chorismate => Anthranilate. Chorismate + Ammonia <=> Anthranilate + Pyruvate + H2O (R00985, EC 4.1.3.27). Catalysed by anthranilate synthase component I: W911_08325; anthranilate synthase component II: W911_11155. Alternatively: Chorismate + L-Glutamine <=> Anthranilate + Pyruvate + L-Glutamate (R00986, EC 4.1.3.27). Catalysed by anthranilate synthase component I: W911_08325; anthranilate synthase component II: W911_11155.
Step 2: Anthranilate => N-(5-Phospho-D-ribosyl)anthranilate. N-(5-Phospho-D-ribosyl)anthranilate + Diphosphate <=> Anthranilate + 5-Phospho-alpha-D-ribose 1-diphosphate (R01073, EC 2.4.2.18). Catalysed by anthranilate phosphoribosyltransferase: trpD (W911_11160).
Step 3: N-(5-Phospho-D-ribosyl)anthranilate <=> 1-(2-Carboxyphenylamino)-1-deoxy-D-ribulose 5-phosphate (R03509, EC 5.3.1.24). Catalysed by phosphoribosylanthranilate isomerase: W911_17220; phosphoribosyl isomerase A: W911_13195.
Step 4: 1-(2-Carboxyphenylamino)-1-deoxy-D-ribulose 5-phosphate => Indoleglycerol phosphate. 1-(2-Carboxyphenylamino)-1-deoxy-D-ribulose 5-phosphate <=> Indoleglycerol phosphate + CO2 + H2O (R03508, EC 4.1.1.48). Catalysed by indole-3-glycerol phosphate synthase: trpC (W911_11165).
Step 5: Indoleglycerol phosphate => L-Tryptophan. L-Serine + Indoleglycerol phosphate <=> L-Tryptophan + D-Glyceraldehyde 3-phosphate + H2O (R02722, EC 4.2.1.20). Catalysed by tryptophan synthase alpha chain: trpA (W911_17210); tryptophan synthase beta chain: W911_17215.

Reaction sequence 5
Step 1: L-Glutamate => N-Acetyl-L-glutamate. Acetyl-CoA + L-Glutamate <=> CoA + N-Acetyl-L-glutamate (R00259, EC 2.3.1.1). Catalysed by glutamate N-acetyltransferase / amino-acid N-acetyltransferase: W911_05400.
Step 2: N-Acetyl-L-glutamate => N-Acetyl-L-glutamate 5-phosphate. ATP + N-Acetyl-L-glutamate <=> ADP + N-Acetyl-L-glutamate 5-phosphate (R02649, EC 2.7.2.8). Catalysed by acetylglutamate kinase: W911_02725.
Step 3: N-Acetyl-L-glutamate 5-phosphate => N-Acetyl-L-glutamate 5-semialdehyde. N-Acetyl-L-glutamate 5-semialdehyde + Orthophosphate + NADP+ <=> N-Acetyl-L-glutamate 5-phosphate + NADPH + H+ (R03443, EC 1.2.1.38). Catalysed by N-acetyl-gamma-glutamyl-phosphate reductase: W911_14760.
Step 4: N-Acetyl-L-glutamate 5-semialdehyde => N-Acetylornithine. N-Acetylornithine + 2-Oxoglutarate <=> N-Acetyl-L-glutamate 5-semialdehyde + L-Glutamate (R02283, EC 2.6.1.11). Catalysed by acetylornithine/N-succinyldiaminopimelate aminotransferase: W911_00765.
Step 5: N-Acetylornithine => L-Ornithine. N-Acetylornithine + H2O <=> Acetate + L-Ornithine (R00669, EC 3.5.1.16). Catalysed by acetylornithine deacetylase: W911_02140. Alternatively: N-Acetylornithine + L-Glutamate <=> L-Ornithine + N-Acetyl-L-glutamate (R02282, EC 2.3.1.35). Catalysed by glutamate N-acetyltransferase / amino-acid N-acetyltransferase: W911_05400.

Reaction sequence 6
Step 1: Glycerone phosphate <=> D-Glyceraldehyde 3-phosphate. D-Glyceraldehyde 3-phosphate <=> Glycerone phosphate (R01015, EC 5.3.1.1). Catalysed by triosephosphate isomerase (TIM): W911_08315.
Step 2: D-Glyceraldehyde 3-phosphate <=> 3-Phospho-D-glyceroyl phosphate. D-Glyceraldehyde 3-phosphate + Orthophosphate + NAD+ <=> 3-Phospho-D-glyceroyl phosphate + NADH + H+ (R01061, EC 1.2.1.12). Catalysed by glyceraldehyde 3-phosphate dehydrogenase (phosphorylating): gapA (W911_08385).
Step 3: 3-Phospho-D-glyceroyl phosphate <=> 3-Phospho-D-glycerate. ATP + 3-Phospho-D-glycerate <=> ADP + 3-Phospho-D-glyceroyl phosphate (R01512, EC 2.7.2.3). Catalysed by phosphoglycerate kinase: pgk (W911_11130).
Step 4: 3-Phospho-D-glycerate <=> 2-Phospho-D-glycerate. 2-Phospho-D-glycerate <=> 3-Phospho-D-glycerate (R01518, EC 5.4.2.11). Catalysed by 2,3-bisphosphoglycerate-dependent phosphoglycerate mutase: W911_01965.
Step 5: 2-Phospho-D-glycerate <=> Phosphoenolpyruvate. 2-Phospho-D-glycerate <=> Phosphoenolpyruvate + H2O (R00658, EC 4.2.1.11). Catalysed by enolase 1/2/3: eno (W911_10930).
Step 6: Phosphoenolpyruvate => Pyruvate. ATP + Pyruvate <=> ADP + Phosphoenolpyruvate (R00200, EC 2.7.1.40). Catalysed by pyruvate kinase: W911_15325.

Reaction sequence 7
Step 1: D-Fructose 6-phosphate + D-Glyceraldehyde 3-phosphate <=> D-Erythrose 4-phosphate + D-Xylulose 5-phosphate (R01067, EC 2.2.1.1). Catalysed by transketolase: W911_11135.
Step 2: D-Erythrose 4-phosphate + D-Fructose 6-phosphate <=> Sedoheptulose 7-phosphate + D-Glyceraldehyde 3-phosphate. Sedoheptulose 7-phosphate + D-Glyceraldehyde 3-phosphate <=> D-Erythrose 4-phosphate + D-Fructose 6-phosphate (R08575, EC 2.2.1.2). Catalysed by transaldolase: W911_02330.
Step 3: Sedoheptulose 7-phosphate + D-Glyceraldehyde 3-phosphate <=> D-Ribose 5-phosphate + D-Xylulose 5-phosphate (R01641, EC 2.2.1.1). Catalysed by transketolase: W911_11135.
Step 4: D-Xylulose 5-phosphate <=> D-Ribulose 5-phosphate. D-Ribulose 5-phosphate <=> D-Xylulose 5-phosphate (R01529, EC 5.1.3.1). Catalysed by ribulose-phosphate 3-epimerase: W911_05875.
Step 5: D-Ribulose 5-phosphate <=> D-Ribose 5-phosphate. D-Ribose 5-phosphate <=> D-Ribulose 5-phosphate (R01056, EC 5.3.1.6). Catalysed by ribose 5-phosphate isomerase A: W911_10270.

Reaction sequence 8
Step 1: 3-Phospho-D-glycerate <=> 3-Phosphonooxypyruvate. 3-Phospho-D-glycerate + NAD+ <=> 3-Phosphonooxypyruvate + NADH + H+ (R01513, EC 1.1.1.95). Catalysed by D-3-phosphoglycerate dehydrogenase / 2-oxoglutarate reductase: W911_02490.
Step 2: 3-Phosphonooxypyruvate <=> O-Phospho-L-serine. O-Phospho-L-serine + 2-Oxoglutarate <=> 3-Phosphonooxypyruvate + L-Glutamate (R04173, EC 2.6.1.52). Catalysed by phosphoserine aminotransferase: W911_07365.
Step 3: O-Phospho-L-serine => L-Serine. O-Phospho-L-serine + H2O <=> L-Serine + Orthophosphate (R00582, EC 3.1.3.3). Catalysed by phosphoserine phosphatase: W911_13495.

Reaction sequence 9
Step 1: Oxaloacetate + Acetyl-CoA => Citrate. Citrate + CoA <=> Acetyl-CoA + H2O + Oxaloacetate (R00351, EC 2.3.3.1). Catalysed by citrate synthase: gltA (W911_11220).
Step 2: Citrate => Isocitrate. Citrate <=> cis-Aconitate + H2O (R01325, EC 4.2.1.3). Catalysed by aconitate hydratase: W911_01805. Then: Isocitrate <=> cis-Aconitate + H2O (R01900, EC 4.2.1.3). Catalysed by aconitate hydratase: W911_01805. Alternatively: Citrate <=> Isocitrate (R01324, EC 4.2.1.3). Catalysed by aconitate hydratase: W911_01805.
Step 3: Isocitrate => 2-Oxoglutarate. Isocitrate + NADP+ <=> Oxalosuccinate + NADPH + H+ (R01899, EC 1.1.1.42). Catalysed by isocitrate dehydrogenase: W911_11765. Then: Oxalosuccinate <=> 2-Oxoglutarate + CO2 (R00268, EC 1.1.1.42). Catalysed by isocitrate dehydrogenase: W911_11765. Alternatively: Isocitrate + NADP+ <=> 2-Oxoglutarate + CO2 + NADPH + H+ (R00267, EC 1.1.1.42). Catalysed by isocitrate dehydrogenase: W911_11765.

Reaction sequence 10
Step 1: L-Glutamate => L-Glutamyl 5-phosphate. ATP + L-Glutamate <=> ADP + L-Glutamyl 5-phosphate (R00239, EC 2.7.2.11). Catalysed by glutamate 5-kinase: W911_16270.
Step 2: L-Glutamyl 5-phosphate => L-Glutamate 5-semialdehyde. L-Glutamate 5-semialdehyde + Orthophosphate + NADP+ <=> L-Glutamyl 5-phosphate + NADPH + H+ (R03313, EC 1.2.1.41). Catalysed by glutamate-5-semialdehyde dehydrogenase: proA (W911_16275).
Step 3: L-Glutamate 5-semialdehyde => (S)-1-Pyrroline-5-carboxylate. L-Glutamate 5-semialdehyde <=> (S)-1-Pyrroline-5-carboxylate + H2O (R03314). Non-enzymatic.
Step 4: (S)-1-Pyrroline-5-carboxylate => L-Proline. L-Proline + NADP+ <=> (S)-1-Pyrroline-5-carboxylate + NADPH + H+ (R01251, EC 1.5.1.2). Catalysed by pyrroline-5-carboxylate reductase: W911_17115.

Reaction sequence 11
Step 1: Carbamoyl phosphate + L-Ornithine => L-Citrulline. Carbamoyl phosphate + L-Ornithine <=> Orthophosphate + L-Citrulline (R01398, EC 2.1.3.3). Catalysed by ornithine carbamoyltransferase: W911_00760.
Step 2: L-Citrulline + L-Aspartate => N-(L-Arginino)succinate. ATP + L-Citrulline + L-Aspartate <=> AMP + Diphosphate + N-(L-Arginino)succinate (R01954, EC 6.3.4.5). Catalysed by argininosuccinate synthase: W911_01100.
Step 3: N-(L-Arginino)succinate => L-Arginine + Fumarate. N-(L-Arginino)succinate <=> Fumarate + L-Arginine (R01086, EC 4.3.2.1). Catalysed by argininosuccinate lyase: W911_02185.

Reaction sequence 12
Step 1: L-Serine => O-Acetyl-L-serine. L-Serine + Acetyl-CoA <=> O-Acetyl-L-serine + CoA (R00586, EC 2.3.1.30). Catalysed by serine O-acetyltransferase: W911_12320, W911_13575.
Step 2: O-Acetyl-L-serine + Hydrogen sulfide => L-Cysteine. O-Acetyl-L-serine + Hydrogen sulfide <=> L-Cysteine + Acetate (R00897, EC 2.5.1.47). Catalysed by cysteine synthase: W911_03200, W911_13590.

Reaction sequence 13 (genes listed for only part of it)
Step 1: L-Aspartate => 4-Phospho-L-aspartate. Reaction R00480 (W911_03220), as in step 1 of reaction sequence 2.
Step 2: 4-Phospho-L-aspartate => L-Aspartate 4-semialdehyde. Reaction R02291 (W911_01990), as in step 2 of reaction sequence 2.
Step 3: L-Aspartate 4-semialdehyde => (2S,4S)-4-Hydroxy-2,3,4,5-tetrahydrodipicolinate. L-Aspartate 4-semialdehyde + Pyruvate <=> (2S,4S)-4-Hydroxy-2,3,4,5-tetrahydrodipicolinate + H2O (R10147, EC 4.3.3.7). Catalysed by 4-hydroxy-tetrahydrodipicolinate synthase: W911_15555.
Step 4: (2S,4S)-4-Hydroxy-2,3,4,5-tetrahydrodipicolinate => 2,3,4,5-Tetrahydrodipicolinate. Reaction R04198 or R04199. No gene is listed for this step.
Step 5: 2,3,4,5-Tetrahydrodipicolinate => N-Succinyl-2-L-amino-6-oxoheptanedioate. Succinyl-CoA + 2,3,4,5-Tetrahydrodipicolinate + H2O <=> CoA + N-Succinyl-2-L-amino-6-oxoheptanedioate (R04365, EC 2.3.1.117). Catalysed by 2,3,4,5-tetrahydropyridine-2,6-dicarboxylate N-succinyltransferase: W911_02175.
Step 6: N-Succinyl-2-L-amino-6-oxoheptanedioate => N-Succinyl-LL-2,6-diaminoheptanedioate. N-Succinyl-LL-2,6-diaminoheptanedioate + 2-Oxoglutarate <=> N-Succinyl-2-L-amino-6-oxoheptanedioate + L-Glutamate (R04475, EC 2.6.1.17). Catalysed by acetylornithine/N-succinyldiaminopimelate aminotransferase: W911_00765.
Step 7: N-Succinyl-LL-2,6-diaminoheptanedioate => LL-2,6-Diaminoheptanedioate. Reaction R02734. No gene is listed for this step.
Step 8: LL-2,6-Diaminoheptanedioate <=> meso-2,6-Diaminoheptanedioate (R02735, EC 5.1.1.7). Catalysed by diaminopimelate epimerase: W911_02020.
Step 9: meso-2,6-Diaminoheptanedioate => L-Lysine. meso-2,6-Diaminoheptanedioate <=> L-Lysine + CO2 (R00451, EC 4.1.1.20). Catalysed by diaminopimelate decarboxylase: W911_02195.

Reaction sequence 14 (genes listed for only part of it)
Step 1: Phosphoenolpyruvate + D-Erythrose 4-phosphate => 2-Dehydro-3-deoxy-D-arabino-heptonate 7-phosphate. Phosphoenolpyruvate + D-Erythrose 4-phosphate + H2O <=> 2-Dehydro-3-deoxy-D-arabino-heptonate 7-phosphate + Orthophosphate (R01826, EC 2.5.1.54). Catalysed by 3-deoxy-7-phosphoheptulonate synthase: W911_14155.
Step 2: 2-Dehydro-3-deoxy-D-arabino-heptonate 7-phosphate => 3-Dehydroquinate. 2-Dehydro-3-deoxy-D-arabino-heptonate 7-phosphate <=> 3-Dehydroquinate + Orthophosphate (R03083, EC 4.2.3.4). Catalysed by 3-dehydroquinate synthase: aroB (W911_12895).
Step 3: 3-Dehydroquinate => 3-Dehydroshikimate. 3-Dehydroquinate <=> 3-Dehydroshikimate + H2O (R03084, EC 4.2.1.10). Catalysed by 3-dehydroquinate dehydratase II: W911_05235.
Step 4: 3-Dehydroshikimate => Shikimate. Shikimate + NADP+ <=> 3-Dehydroshikimate + NADPH + H+ (R02413, EC 1.1.1.25). Catalysed by shikimate dehydrogenase: W911_01860.
Step 5: Shikimate => Shikimate 3-phosphate. Reaction R02412. No gene is listed for this step.
Step 6: Shikimate 3-phosphate => 5-O-(1-Carboxyvinyl)-3-phosphoshikimate. Phosphoenolpyruvate + Shikimate 3-phosphate <=> Orthophosphate + 5-O-(1-Carboxyvinyl)-3-phosphoshikimate (R03460, EC 2.5.1.19). Catalysed by 3-phosphoshikimate 1-carboxyvinyltransferase: W911_17250.
Step 7: 5-O-(1-Carboxyvinyl)-3-phosphoshikimate => Chorismate. 5-O-(1-Carboxyvinyl)-3-phosphoshikimate <=> Chorismate + Orthophosphate (R01714, EC 4.2.3.5). Catalysed by chorismate synthase: W911_08215.

Reaction sequence 15 (genes listed for only part of it)
Step 1: Pyruvate => (R)-2-Methylmalate. Reaction R07399. No gene is listed for this step.
Step 2: (R)-2-Methylmalate => 2-Methylmaleate. (R)-2-Methylmalate <=> 2-Methylmaleate + H2O (R03896, EC 4.2.1.35). Catalysed by 3-isopropylmalate/(R)-2-methylmalate dehydratase large subunit: W911_05660; 3-isopropylmalate/(R)-2-methylmalate dehydratase small subunit: W911_05680.
Step 3: 2-Methylmaleate => D-erythro-3-Methylmalate. 2-Methylmaleate + H2O <=> D-erythro-3-Methylmalate (R03898, EC 4.2.1.35). Catalysed by 3-isopropylmalate/(R)-2-methylmalate dehydratase large subunit: W911_05660; 3-isopropylmalate/(R)-2-methylmalate dehydratase small subunit: W911_05680.
Step 4: D-erythro-3-Methylmalate => 2-Oxobutanoate. 2-Oxobutanoate + CO2 + NADH + H+ <=> D-erythro-3-Methylmalate + NAD+ (R00994, EC 1.1.1.85). Catalysed by 3-isopropylmalate dehydrogenase: W911_01955.

Further reactions
* N-Acetyl-L-citrulline => L-Citrulline. N-Acetyl-L-citrulline + H2O <=> Acetate + L-Citrulline (R09107, EC 3.5.1.16). Catalysed by acetylornithine deacetylase: W911_02140.
* L-Threonine => 2-Oxobutanoate. L-Threonine <=> 2-Oxobutanoate + Ammonia (R00996, EC 4.3.1.19). Catalysed by threonine dehydratase: W911_11495.
* L-Methionine => S-Adenosyl-L-methionine. Orthophosphate + Diphosphate + S-Adenosyl-L-methionine <=> ATP + L-Methionine + H2O (R00177, EC 2.5.1.6). Catalysed by S-adenosylmethionine synthetase: W911_07600.
* O-Phospho-L-homoserine => L-Threonine. O-Phospho-L-homoserine + H2O <=> L-Threonine + Orthophosphate (R01466, EC 4.2.3.1). Catalysed by threonine synthase: W911_05490.
* D-Fructose 1,6-bisphosphate <=> D-Glyceraldehyde 3-phosphate. D-Fructose 1,6-bisphosphate <=> Glycerone phosphate + D-Glyceraldehyde 3-phosphate (R01068, EC 4.1.2.13). Catalysed by fructose-bisphosphate aldolase, class I: W911_08360.
* Prephenate => Phenylpyruvate. Prephenate <=> Phenylpyruvate + H2O + CO2 (R01373, EC 4.2.1.51). Catalysed by prephenate dehydratase: W911_05275.
* Phenylpyruvate => L-Phenylalanine. L-Phenylalanine + 2-Oxoglutarate <=> Phenylpyruvate + L-Glutamate (R00694, EC 2.6.1.1, 2.6.1.9). Catalysed by aspartate aminotransferase: W911_09215; histidinol-phosphate aminotransferase: W911_02895, W911_09755.
* Prephenate => 3-(4-Hydroxyphenyl)pyruvate. Prephenate + NAD+ <=> 3-(4-Hydroxyphenyl)pyruvate + CO2 + NADH + H+ (R01728, EC 1.3.1.12). Catalysed by cyclohexadieny/prephenate dehydrogenase: W911_02890.
* 3-(4-Hydroxyphenyl)pyruvate => L-Tyrosine. L-Tyrosine + 2-Oxoglutarate <=> 3-(4-Hydroxyphenyl)pyruvate + L-Glutamate (R00734, EC 2.6.1.1, 2.6.1.9). Catalysed by aspartate aminotransferase: W911_09215; histidinol-phosphate aminotransferase: W911_02895, W911_09755.
* L-Arogenate => L-Tyrosine. L-Arogenate + NAD+ <=> L-Tyrosine + CO2 + NADH + H+ (R00732, EC 1.3.1.43). Catalysed by cyclohexadieny/prephenate dehydrogenase: W911_02890.
* L-Arogenate => L-Phenylalanine. L-Arogenate <=> L-Phenylalanine + H2O + CO2 (R00691, EC 4.2.1.51). Catalysed by prephenate dehydratase: W911_05275.
* D-Ribose 5-phosphate => 5-Phospho-alpha-D-ribose 1-diphosphate. ATP + D-Ribose 5-phosphate <=> AMP + 5-Phospho-alpha-D-ribose 1-diphosphate (R01049, EC 2.7.6.1). Catalysed by ribose-phosphate pyrophosphokinase: W911_17150.
* 3-Methyl-2-oxobutanoic acid => alpha-Isopropylmalate. alpha-Isopropylmalate + CoA <=> Acetyl-CoA + 3-Methyl-2-oxobutanoic acid + H2O (R01213, EC 2.3.3.13). Catalysed by 2-isopropylmalate synthase: W911_08660, W911_13400.
* alpha-Isopropylmalate => (2R,3S)-3-Isopropylmalate. (2R,3S)-3-Isopropylmalate <=> alpha-Isopropylmalate (R10170, EC 4.2.1.33). Catalysed by 3-isopropylmalate/(R)-2-methylmalate dehydratase large subunit: W911_05660; 3-isopropylmalate/(R)-2-methylmalate dehydratase small subunit: W911_05680.
* (2R,3S)-3-Isopropylmalate => 4-Methyl-2-oxopentanoate. (2R,3S)-3-Isopropylmalate + NAD+ <=> 4-Methyl-2-oxopentanoate + CO2 + NADH + H+ (R10052, EC 1.1.1.85). Catalysed by 3-isopropylmalate dehydrogenase: W911_01955.
* L-Aspartate <=> Oxaloacetate. L-Aspartate + 2-Oxoglutarate <=> Oxaloacetate + L-Glutamate (R00355, EC 2.6.1.1). Catalysed by aspartate aminotransferase: W911_09215.
* L-Aspartate => L-Asparagine. ATP + L-Aspartate + L-Glutamine + H2O <=> AMP + Diphosphate + L-Asparagine + L-Glutamate (R00578, EC 6.3.5.4). Catalysed by asparagine synthase (glutamine-hydrolysing): W911_00415, W911_00465, W911_00480.
* L-Glutamate => L-Glutamine. ATP + L-Glutamate + Ammonia <=> ADP + Orthophosphate + L-Glutamine (R00253, EC 6.3.1.2). Catalysed by glutamine synthetase: glnA (W911_09775), W911_10435, W911_10450, W911_11235.
* L-Glutamine => L-Glutamate. 2 L-Glutamate + NADP+ <=> L-Glutamine + 2-Oxoglutarate + NADPH + H+ (R00114, EC 1.4.1.13). Catalysed by glutamate synthase (NADPH) large chain: W911_15375; glutamate synthase (NADPH) small chain: gltD (W911_15380).
* Glycine <=> L-Serine. 5,10-Methylenetetrahydrofolate + Glycine + H2O <=> Tetrahydrofolate + L-Serine (R00945, EC 2.1.2.1). Catalysed by glycine hydroxymethyltransferase: W911_09335.
* L-Serine => Pyruvate. L-Serine <=> Pyruvate + Ammonia (R00220, EC 4.3.1.19). Catalysed by threonine dehydratase: W911_11495.
* (S)-1-Pyrroline-5-carboxylate => L-Proline. L-Proline + NAD+ <=> (S)-1-Pyrroline-5-carboxylate + NADH + H+ (R01248, EC 1.5.1.2). Catalysed by pyrroline-5-carboxylate reductase: W911_17115.
* O-Phospho-L-serine => L-Cysteine. O-Phospho-L-serine + Hydrogen sulfide <=> L-Cysteine + Orthophosphate (R07274, EC 2.5.1.47). Catalysed by cysteine synthase: W911_03200, W911_13590.
* L-Histidinol => L-Histidine. L-Histidinol + 2 NAD+ + H2O <=> L-Histidine + 2 NADH + 2 H+ (R01158, EC 1.1.1.23). Catalysed by histidinol dehydrogenase: W911_00325.
* L-Leucine <=> 4-Methyl-2-oxopentanoate. L-Leucine + 2-Oxoglutarate <=> 4-Methyl-2-oxopentanoate + L-Glutamate (R01090, EC 2.6.1.42). Catalysed by branched-chain amino acid aminotransferase: W911_17095.

The pathway described above: Biosynthesis of amino acids - Hyphomicrobium nitrativorans
KEGG pathway hni01230
Class: Pathway map

Modules complete in this genome
* Valine/isoleucine biosynthesis, pyruvate => valine / 2-oxobutanoate => isoleucine (M00019)
* Serine biosynthesis, glycerate-3P => serine (M00020)
* Cysteine biosynthesis, serine => cysteine (M00021)
* Tryptophan biosynthesis, chorismate => tryptophan (M00023)
* Histidine biosynthesis, PRPP => histidine (M00026)
* Ornithine biosynthesis, glutamate => ornithine (M00028)
* Citrate cycle, first carbon oxidation, oxaloacetate => 2-oxoglutarate (M00010)
* Glycolysis, core module involving three-carbon compounds (M00002)
* PRPP biosynthesis, ribose-5P => PRPP (M00005)
* Pentose phosphate pathway, non-oxidative phase, fructose-6P => ribose-5P (M00007)
* Proline biosynthesis, glutamate => proline (M00015)
* Methionine biosynthesis, aspartate => homoserine => methionine (M00017)
* Threonine biosynthesis, aspartate => homoserine => threonine (M00018)
* Isoleucine biosynthesis, threonine => 2-oxobutanoate => isoleucine (M00570)
* Leucine biosynthesis, 2-oxoisovalerate => 2-oxoisocaproate (M00432)
* Arginine biosynthesis, ornithine => arginine (M00844)
